Pathway: Sulfur relay system - Methylorubrum extorquens AM1
KEGG pathway mea04122
Organism: Methylorubrum extorquens AM1 (Prokaryotes > Bacteria > Alphaproteobacteria > Methylorubrum)
The steps and any description are KEGG's general ones. This genome's genes are matched to them by orthology.
Class: Genetic Information Processing > Folding, sorting and degradation

Ubiquitin and ubiquitin-like proteins (Ubls) are signalling messengers that control many cellular functions, such as cell proliferation, apoptosis, and DNA repair. It is suggested that Ub-protein modification evolved from prokaryotic sulfurtransfer systems. Molybdenum cofactor (Moco) and thiamin are sulfur-containing cofactors whose biosynthesis includes a key sulfur transfer step that uses unique sulfur carrier proteins, MoaD and ThiS. Ubiquitin, MoaD, and ThiS are all structurally related proteins whose C-termini are activated through adenylation by homologous E1-like enzymes. s2T biosynthesis may share similar chemistry with Moco and thiamin synthesis. In Saccharomyces cerevisiae, Urm1 and Uba4 function as part of a ubl protein conjugation system, though they have sequence homology to bacterial sulfur-transfer enzymes and the ability to function in sulfur transfer.

## Interactions and regulation (reference wiring, genes placed by orthology)
  Key: -> activation, -| inhibition, => induced expression, =| repressed expression, --- binding, -+- dissociation, ..> indirect effect, -/- lost interaction, ... state change.
  iscS -> sseA
  iscS -> Mex_1p0673 [tusA]
  moaD --- moeB
  moaD -> moaE
  iscS -> moeB

## Genes
  iscS (Mex_1p4360): cysteine desulfurase (tRNA sulfurtransferase), PLP-dependent [K04487; EC 2.8.1.7]
  sseA (Mex_1p2537): 3-mercaptopyruvate sulfurtransferase [K01011; EC 2.8.1.1, 2.8.1.2]
  Mex_1p0673: putative sulfurtransferase tusA [K04085; EC 2.8.1.-]
  trmU (Mex_1p4486): tRNA (5-methylaminomethyl-2-thiouridylate)-methyltransferase [K00566; EC 2.8.1.13]
  moaE (Mex_1p1399): molybdopterin synthase, large subunit [K03635; EC 2.8.1.12]
  moaA (Mex_1p2843): molybdenum biosynthetic protein A [K03639; EC 4.1.99.22]
  moaD (Mex_1p3081): molybdopterin converting factor, subunit 1 [K03636]
  moeB (Mex_1p1526): molybdopterin synthase sulfurylase [K21029; EC 2.7.7.80]
  moaC (Mex_1p5122): molybdenum cofactor biosynthesis protein C [K03637; EC 4.6.1.17]
  mogA (Mex_1p2636): molybdochelatase MogA, involved in Moco biosynthesis [K03831; EC 2.7.7.75]
  moaB (Mex_1p0772): molybdopterin biosynthesis protein B [K03638; EC 2.7.7.75]
  thiS (Mex_1p0429): thiamin biosynthesis proteinsulfur carrier) ThiS [K03154]
